Ubiquinone and other terpenoid-quinone biosynthesis in Fusobacterium nucleatum subsp. nucleatum ATCC 23726
Subsystem of 525283.9 (emmamglass/PATHGENN), a genome-scale metabolic model of Fusobacterium nucleatum subsp. nucleatum ATCC 23726. It holds 10 reactions and 11 genes.
The model file names no subsystems; reactions are grouped by the subsystem or pathway that their identifiers have in BiGG, VMH, KEGG or MetaCyc, so a group may be only a fragment of its pathway.
The model names genes by KEGG entries, such as lbo:LBWT_42280. These are probably homologs, not this organism's own genes.

- delta-Tocopherol + S-Adenosyl-L-methionine => beta-Tocopherol + S-Adenosyl-homocysteine + H+ in the cytosol. RXN-2562 (EC 2.1.1.95), encoded by lbo:LBWT_42280.
- 2-Polyprenyl-6-methoxy-1,4-benzoquinone + S-Adenosyl-L-methionine <=> 2-Polyprenyl-3-methyl-6-methoxy-1,4-benzoquinone + S-Adenosyl-homocysteine + H+ in the cytosol. R08774 (EC 2.1.1.201), encoded by fnu:FN1543 or crs:FQB35_03005 or cki:Calkr_2324.
- 2dmmq7 + S-Adenosyl-L-methionine <=> mql7 + S-Adenosyl-homocysteine + H+ in the cytosol. S-Adenosyl-L-Methione:Demethylmenaquinone Methyltransferase (EC 2.1.1.163), encoded by fnu:FN1543 or crs:FQB35_03005 or cki:Calkr_2324.
- Demethylmenaquinol + S-Adenosyl-L-methionine <=> Menaquinol + S-Adenosyl-homocysteine + H+ in the cytosol. S-adenosyl-L-methione:demethylmenaquinol methyltransferase (EC 2.1.1.163), encoded by fnu:FN1543 or crs:FQB35_03005 or cki:Calkr_2324.
- NADH + H+ + mql7 <=> NAD + Menaquinol in the cytosol. Nadh:Menaquinone Oxidoreductase (EC 1.6.5.2), encoded by bcz:BCE33L3128 or nba:CUN60_06270 or dwd:DSCW_49790.
- gamma-Tocopherol + S-Adenosyl-L-methionine => Vitamin E + S-Adenosyl-homocysteine + H+ in the cytosol. S-adenosyl-L-methionine:gamma-tocopherol 5-O-methyltransferase (EC 2.1.1.95), encoded by lbo:LBWT_42280.
- 2-Oxoglutarate + L-Tyrosine <=> p-hydroxyphenylpyruvate + L-Glutamate in the cytosol. Tyrosine Transaminase (EC 2.6.1.1, 2.6.1.5, 2.6.1.57), encoded by fne:FSDG_00057 or fnu:FN1152 or aman:B6F84_11190.
- 2-Octaprenyl-6-methoxy-1,4-benzoquinone + S-Adenosyl-L-methionine => 2-Octaprenyl-3-methyl-6-methoxy-1,4-benzoquinone + S-Adenosyl-homocysteine + H+ in the cytosol. rxn03397_c (EC 2.1.1.201), encoded by fnu:FN1543 or crs:FQB35_03005 or cki:Calkr_2324.
- 1-4-Dihydroxy-2-naphthoate + Phytyl diphosphate => Demethylphylloquinone + CO2 + PPi + 2 H+ in the cytosol. rxn04673 (EC 2.5.1.-), encoded by fnu:FN1542.
- Demethylphylloquinone + S-Adenosyl-L-methionine => Vitamin K1 + S-Adenosyl-homocysteine + H+ in the cytosol. rxn04674 (EC 2.1.1.163), encoded by fnu:FN1543 or crs:FQB35_03005 or cki:Calkr_2324.